Path2Models BMID000000142711: Alanine, aspartate and glutamate metabolism
Organism: Lactococcus lactis subsp. cremoris A76
24 reactions and 21 genes.
The model assigns no subsystems; reactions are grouped by the KEGG pathway of their KEGG reaction, so a group may be only a fragment of its pathway. Arrows are two-way because the pipeline did not curate directions.

reaction | equation | compartment | EC | gene rule | PMID
MNXR55597_i: 5-phosphoribosylamine:diphosphate phospho-alpha-D-ribosyltransferase (glutamate-amidating) | H2O + L-glutamine zwitterion + 5-phosphoribosyl diphosphate <=> diphosphate(3-) + 5-phosphonato-D-ribosylaminium(1-) + L-glutamate | intracellular | 2.4.2.14 | llh_4930 | -
MNXR33037_i: hydrogen-carbonate:L-glutamine amido-ligase (ADP-forming, carbamate-phosphorylating) | H2O + 2 ATP + L-glutamine zwitterion + bicarbonate <=> 2 H(+) + carbamoyl phosphate(2-) + 2 ADP + L-glutamate + phosphate | intracellular | 6.3.5.5 | llh_4495 or llh_7565 | -
MNXR856_i: carbamoyl-phosphate:L-aspartate carbamoyltransferase | H(+) + N-carbamoyl-L-aspartate(2-) + phosphate <=> carbamoyl phosphate(2-) + L-aspartate(1-) | intracellular | 2.1.3.2 | llh_4490 | -
MNXR54990_i: IMP:L-aspartate ligase (GDP-forming) | H(+) + IMP(2-) + L-aspartate(1-) + GTP <=> 2 H(+) + GDP(2-) + N(6)-(1,2-dicarboxylatoethyl)-AMP(4-) + phosphate | intracellular | 6.3.4.4 | llh_11155 | -
MNXR514_i: N6-(1,2-dicarboxyethyl)AMP AMP-lyase (fumarate-forming) | AMP + fumarate(2-) <=> N(6)-(1,2-dicarboxylatoethyl)-AMP(4-) | intracellular | 4.3.2.2 | llh_4235 | -
MNXR33036_i: L-aspartate:L-glutamine amido-ligase (AMP-forming) | H2O + ATP + L-glutamine zwitterion + L-aspartate(1-) <=> H(+) + diphosphate(3-) + AMP + L-asparagine zwitterion + L-glutamate | intracellular | 6.3.5.4 | llh_12970 or llh_2065 or llh_9180 or llh_7115 or llh_7120 | -
MNXR842_i: L-Asparagine amidohydrolase | NH4(+) + L-aspartate(1-) <=> L-asparagine zwitterion + H2O | intracellular | 3.5.1.1, 3.5.1.38, 3.5.5.4 | llh_9180 or llh_12970 or llh_2065 | -
MNXR844_i: L-aspartate:ammonia ligase (AMP-forming) | H(+) + diphosphate(3-) + AMP + L-asparagine zwitterion <=> NH4(+) + ATP + L-aspartate(1-) | intracellular | 6.3.1.1, 6.3.5.4 | llh_12970 or llh_2065 or llh_9180 | -
MNXR6487_i: aspartate racemase | D-aspartate(1-) <=> L-aspartate(1-) | intracellular | 5.1.1.13 | llh_12960 | -
MNXR783_i: L-Citrulline:L-aspartate ligase (AMP-forming) | H(+) + diphosphate(3-) + AMP + (N(omega)-L-arginino)succinate(1-) <=> L-citrulline zwitterion + ATP + L-aspartate(1-) | intracellular | 6.3.4.5 | llh_0805 | -
MNXR14595_i: L-alanine:oxaloacetate aminotransferase | pyruvate + L-aspartate(1-) <=> L-alanine zwitterion + oxaloacetate | intracellular | 2.6.1.12 | llh_1025 | -
MNXR32635_i: L-Alanine:2-oxoglutarate aminotransferase | pyruvate + L-glutamate <=> 2-oxoglutarate + L-alanine zwitterion | intracellular | 2.6.1.2 | llh_1025 | -
MNXR31609_i: L-Glutamate:NADP+ oxidoreductase (transaminating) | H(+) + 2-oxoglutarate + L-glutamine zwitterion + NADPH <=> NADP(+) + 2 L-glutamate | intracellular | 1.4.1.13 | llh_7115 or llh_7120 or llh_12970 or llh_2065 | -
MNXR31608_i: L-glutamate:NAD+ oxidoreductase (transaminating) | H(+) + NADH(2-) + 2-oxoglutarate + L-glutamine zwitterion <=> NAD(+) + 2 L-glutamate | intracellular | 1.4.1.14 | llh_7115 or llh_7120 or llh_12970 or llh_2065 | -
MNXR31600_i: L-glutamate 1-carboxy-lyase (4-aminobutanoate-forming) | H(+) + L-glutamate <=> CO(2) + 4-aminobutanoate | intracellular | 4.1.1.15, 4.1.1.19 | llh_7145 | -
MNXR6370_i: Carbon-dioxide:ammonia ligase (ADP-forming,carbamate-phosphorylating) | 3 H(+) + carbamoyl phosphate(2-) + 2 ADP + phosphate <=> CO(2) + NH4(+) + H2O + 2 ATP | intracellular | 6.3.4.16 | llh_11735 or llh_11740 | -
MNXR32767_i: L-Glutamate:ammonia ligase (ADP-forming) | H(+) + L-glutamine zwitterion + ADP + phosphate <=> NH4(+) + ATP + L-glutamate | intracellular | 6.3.1.2 | llh_12860 | -
MNXR37162_i: L-glutamine:D-fructose-6-phosphate isomerase (deaminating) | L-glutamine zwitterion + beta-D-fructofuranose 6-phosphate(2-) <=> 2-ammonio-2-deoxy-D-glucopyranose 6-phosphate(1-) + L-glutamate | intracellular | 2.6.1.16 | llh_5775 or llh_4665 | -
MNXR32746_i: L-Glutamine amidohydrolase | H2O + L-glutamine zwitterion <=> NH4(+) + L-glutamate | intracellular | 1.4.1.13, 1.4.7.1, 3.5.1.2, 3.5.1.38, 4.3.3.6, 6.3.5.4, 6.3.5.5 | llh_12860 | -
MNXR32818_i: L-glutamate:NAD+ oxidoreductase (deaminating) | H2O + NAD(+) + L-glutamate <=> H(+) + NADH(2-) + NH4(+) + 2-oxoglutarate | intracellular | 1.4.1.2, 1.4.1.3, 1.4.1.4 | llh_7115 or llh_7120 | -
MNXR33333_i: L-Glutamate:NADP+ oxidoreductase (deaminating) | H2O + NADP(+) + L-glutamate <=> H(+) + NH4(+) + 2-oxoglutarate + NADPH | intracellular | 1.4.1.13, 1.4.1.2, 1.4.1.3, 1.4.1.4 | llh_7115 or llh_7120 | -
MNXR621_i: L-Alanine:NAD+ oxidoreductase (deaminating) | H2O + L-alanine zwitterion + NAD(+) <=> H(+) + NADH(2-) + NH4(+) + pyruvate | intracellular | 1.4.1.1 | llh_1025 | -
MNXR574_i: L-Alanine:glyoxylate aminotransferase | pyruvate + glycine <=> L-alanine zwitterion + glyoxylate | intracellular | 2.6.1.44 | llh_1025 | -
MNXR782_i: 2-(Nomega-L-arginino)succinate arginine-lyase (fumarate-forming) | L-argininium(1+) + fumarate(2-) <=> (N(omega)-L-arginino)succinate(1-) | intracellular | 4.3.2.1 | llh_0810 | -